Energy Metabolism in Marvinbryantia formatexigens DSM 14469
Subsystem of EMBL GEMs Marvinbryantia formatexigens DSM 14469, a genome-scale metabolic model of Marvinbryantia formatexigens DSM 14469. It holds 3 reactions and 3 genes.
The model file names no subsystems; reactions are grouped by the subsystem or pathway that their identifiers have in BiGG, VMH, KEGG or MetaCyc, so a group may be only a fragment of its pathway.

1. Quinon:iron(III) oxidoreductase (FERIRDe)
   2 Fe3+ [extracellular space] + Ubiquinol [cytosol] => 2 Fe2+ [extracellular space] + 2 H+ [extracellular space] + Ubiquinone [cytosol]

2. Ferredoxin NADH linked hydrogenase (HYDFDN)
   3 H+ + NADH + Ferredoxin (reduced form 4:2) => 2 H2 + NAD+ + Ferredoxin (oxidized form 4:2)  (cytosol)
   Genes: WP_006861102.1 and WP_006861103.1 and WP_040782447.1

3. NADH dehydrogenase (NADHDH)
   3 H+ [cytosol] + NADH [cytosol] + Ubiquinone [cytosol] => NAD+ [cytosol] + 2 H+ [extracellular space] + Ubiquinol [cytosol]
   Genes: WP_006861102.1 or WP_006861103.1

Genes: WP_006861102.1, WP_006861103.1, WP_040782447.1